Amino acids and related molecules in an organism or community that the file does not name
Subsystem of GCF_009876345.1 (pascalaldo/bigg_models_data), a genome-scale metabolic model of an organism or community that the file does not name. It holds 7 reactions and 7 genes.
The model file names no subsystems; reactions are grouped by the subsystem or pathway that their identifiers have in BiGG, VMH, KEGG or MetaCyc, so a group may be only a fragment of its pathway.

- D-Alanyl-D-alanine + H2O → 2 D-Alanine in the extracellular space. D alanyl aminopeptidase (EC 3.4.13.22), encoded by CLOINNGCF_009876345_04695. Rhea 20661, 20662; KEGG R07651; MetaNetX MNXR95675.
- L-Glutamine + 5-[(5-phospho-1-deoxyribulos-1-ylamino)methylideneamino]-1-(5-phosphoribosyl)imidazole-4-carboxamide → 5-Amino-1-(5-Phospho-D-ribosyl)imidazole-4-carboxamide + D-erythro-1-(Imidazol-4-yl)glycerol 3-phosphate + L-Glutamate + H+ in the cytosol. Imidazole glycerol 3 phosphate synthase (EC 2.4.2.-, 4.1.3.-), encoded by CLOINNGCF_009876345_02965. Rhea 24793, 24794; KEGG R04558; MetaNetX MNXR100811.
- D-erythro-1-(Imidazol-4-yl)glycerol 3-phosphate → H2O + 3-(Imidazol-4-yl)-2-oxopropyl phosphate in the cytosol. Imidazoleglycerol phosphate dehydratase (EC 4.2.1.19), encoded by CLOINNGCF_009876345_02950. Rhea 11040, 11041; KEGG R03457; MetaNetX MNXR100813.
- L-Glutamate + 3-(Imidazol-4-yl)-2-oxopropyl phosphate ⇌ 2-Oxoglutarate + L-Histidinol phosphate in the cytosol. Histidinol phosphate transaminase (EC 2.6.1.9), encoded by CLOINNGCF_009876345_02955. Rhea 23744, 23745; KEGG R03243; MetaNetX MNXR95852.
- Carbamoyl phosphate + L Ornithine ⇌ L-Citrulline + H+ + Phosphate in the cytosol. Ornithine carbamoyltransferase (EC 2.1.3.3), encoded by CLOINNGCF_009876345_21695. Rhea 19513, 19514; KEGG R01398; MetaNetX MNXR102137.
- L Methionine S oxide + Reduced thioredoxin → H2O + L-Methionine + Oxidized thioredoxin in the cytosol. L methionine S oxide reductase  trdrd (EC 1.8.4.13, 1.8.4.14), encoded by CLOINNGCF_009876345_01345 or CLOINNGCF_009876345_18730. KEGG R02025; MetaNetX MNXR101484.
- Hydrogen peroxide + L-Methionine → H2O + L Methionine S oxide in the cytosol. L methionine S oxide reductase  H2O2, encoded by CLOINNGCF_009876345_01345. MetaNetX MNXR101479.